One subsystem of output (mishakula-group/BioEMMA_article), a genome-scale metabolic model of an organism or community that the file does not name: 11 reactions and 8 genes.

- H2O + 2 ATP + L-Glutamine + H2CO3 -> Phosphate + 2 H+ + 2 ADP + L-Glutamate + Carbamoylphosphate in the cytosol. hydrogen-carbonate:L-glutamine amido-ligase (ADP-forming, carbamate-phosphorylating) (EC 6.3.5.5), encoded by BJKHBEAE_01526 and BJKHBEAE_01527. KEGG R00575; MetaNetX MNXR96485.
- Carbamoylphosphate + L-Aspartate <-> Phosphate + H+ + N-Carbamoyl-L-aspartate in the cytosol. Carbamoyl-phosphate:L-aspartate carbamoyltransferase (EC 2.1.3.2), encoded by BJKHBEAE_02791 or BJKHBEAE_02792. KEGG R01397; MetaNetX MNXR96080.
- H2O + S-Dihydroorotate <-> H+ + N-Carbamoyl-L-aspartate in the cytosol. (S)-Dihydroorotate amidohydrolase (EC 3.5.2.3), encoded by BJKHBEAE_01336. KEGG R01993; MetaNetX MNXR97428.
- NH3 + 2 ATP + H2CO3 -> Phosphate + 2 H+ + 2 ADP + Carbamoylphosphate in the cytosol. rxn07456 (EC 6.3.5.5), encoded by BJKHBEAE_01526 and BJKHBEAE_01527. KEGG R07641; MetaNetX MNXR96486.
- S-Dihydroorotate + Ubiquinone-8 -> Orotate + Ubiquinol-8 in the cytosol. (S)-dihydroorotate:quinone oxidoreductase (EC 1.3.5.2), encoded by BJKHBEAE_00458.
- PRPP + Orotate -> PPi + H+ + Orotidylic acid in the cytosol. Orotidine-5'-phosphate:diphosphate phospho-alpha-D-ribosyl-transferase (EC 2.4.2.10), encoded by BJKHBEAE_02135. KEGG R01870; MetaNetX MNXR102231.
- H+ + Orotidylic acid -> CO2 + UMP in the cytosol. orotidine-5'-phosphate carboxy-lyase (UMP-forming) (EC 4.1.1.23), encoded by BJKHBEAE_02919. KEGG R00965; MetaNetX MNXR102190.
- PRPP + 5-FU -> PPi + 5-Fluorouridine monophosphate in the cytosol. 5-fluorouridine monophosphate:diphosphate phospho-alpha-D-ribosyl-transferase (EC 2.4.2.10), encoded by BJKHBEAE_02135. KEGG R08231; MetaNetX MNXR95071.
- S-Dihydroorotate + Menaquinone 7 -> Orotate + mql7 in the cytosol. dihydroorotate dehydrogenase (EC 1.3.5.2), encoded by BJKHBEAE_00458.
- S-Dihydroorotate + methylmenaquinone 7 -> Orotate + methymenaquinol 7 in the cytosol. dihydroorotate dehydrogenase (EC 1.3.5.2), encoded by BJKHBEAE_00458.
- S-Dihydroorotate + Chinone -> Orotate + Quinol in the cytosol. (S)-dihydroorotate:quinone oxidoreductase (EC 1.3.5.2), encoded by BJKHBEAE_00458.

Genes: BJKHBEAE_01526, BJKHBEAE_01527, BJKHBEAE_02919, BJKHBEAE_02791, BJKHBEAE_02792, BJKHBEAE_02135, BJKHBEAE_01336, BJKHBEAE_00458

Subsystem: UMP biosynthesis I